O-Antigen nucleotide sugar biosynthesis - Devosia sp. SD17-2
KEGG pathway devs00541
Organism: Devosia sp. SD17-2 (Prokaryotes > Bacteria > Alphaproteobacteria > Devosia)
Derived from the reference map by orthology, which does not show that the pathway is active here.
Only part of this genome's gene assignments is listed here.
Class: Metabolism > Glycan biosynthesis and metabolism

Reactions:
  N-Acetyl-alpha-D-glucosamine 1-phosphate => UDP-N-acetyl-alpha-D-glucosamine. UTP + N-Acetyl-alpha-D-glucosamine 1-phosphate <=> Diphosphate + UDP-N-acetyl-alpha-D-glucosamine (R00416, EC 2.7.7.23). Catalysed by bifunctional UDP-N-acetylglucosamine pyrophosphorylase / glucosamine-1-phosphate N-acetyltransferase: glmU (NYQ88_10705).
